Cardiolipin Biosynthesis CL(18:0/22:5(4Z,7Z,10Z,13Z,16Z)/16:1(9Z)/18:0) (SMP0093754, PW094775)

Organism: Rattus norvegicus
Category: Metabolic

Reactions and transport
1. NADH + Dihydroxyacetone phosphate + Hydrogen Ion => NAD + Glycerol 3-phosphate; catalysed by Glycerol-3-phosphate dehydrogenase [NAD(+)], cytoplasmic (Gpd1l)
2. Stearoyl-CoA + Glycerol 3-phosphate => Coenzyme A + LPA(18:0/0:0); catalysed by Glycerol-3-phosphate acyltransferase 2, mitochondrial (Gpat2)
3. Osbondoyl-CoA + LPA(18:0/0:0) => Coenzyme A + PA(18:0/22:5(4Z,7Z,10Z,13Z,16Z)); catalysed by 1-acylglycerol-3-phosphate O-acyltransferase 1
4. Transport: PA(18:0/22:5(4Z,7Z,10Z,13Z,16Z)) [Mitochondrial Outer Membrane] => PA(18:0/22:5(4Z,7Z,10Z,13Z,16Z)) [Mitochondrial Inner Membrane]
5. Cytidine triphosphate + PA(18:0/22:5(4Z,7Z,10Z,13Z,16Z)) => CDP-DG(18:0/22:5(4Z,7Z,10Z,13Z,16Z)) + Pyrophosphate; catalysed by Phosphatidate cytidylyltransferase (Cds2); EC 2.7.7.41
6. CDP-DG(18:0/22:5(4Z,7Z,10Z,13Z,16Z)) + Glycerol 3-phosphate => Cytidine monophosphate + PGP(18:0/22:5(4Z,7Z,10Z,13Z,16Z)); catalysed by CDP-diacylglycerol--glycerol-3-phosphate 3-phosphatidyltransferase (Pgs1); EC 2.7.8.5
7. Water + PGP(18:0/22:5(4Z,7Z,10Z,13Z,16Z)) => PG(18:0/22:5(4Z,7Z,10Z,13Z,16Z)) + Phosphate; catalysed by Phosphatidylglycerophosphatase and protein-tyrosine phosphatase 1 (Ptpmt1)
8. PG(18:0/22:5(4Z,7Z,10Z,13Z,16Z)) + CDP-DG(16:1(9Z)/18:0) => Cytidine monophosphate + CL(18:0/22:5(4Z,7Z,10Z,13Z,16Z)/16:1(9Z)/18:0); catalysed by Cardiolipin synthase (CMP-forming) (Crls1)

Linked pathways
Glycolysis via Dihydroxyacetone phosphate

Proteins
Phosphatidate cytidylyltransferase (Cds2, G3V8W2); Phosphatidylglycerophosphatase and protein-tyrosine phosphatase 1 (Ptpmt1, G3V7B6); CDP-diacylglycerol--glycerol-3-phosphate 3-phosphatidyltransferase (Pgs1, D4A5W8); Cardiolipin synthase (CMP-forming) (Crls1, Q5U2V5); Glycerol-3-phosphate dehydrogenase [NAD(+)] (Gpd1l, D3ZAP9); Glycerol-3-phosphate acyltransferase 2, mitochondrial (Gpat2, D3ZI76); 1-acylglycerol-3-phosphate O-acyltransferase 1

Metabolites
CDP-DG(16:1(9Z)/18:0); CDP-DG(18:0/22:5(4Z,7Z,10Z,13Z,16Z)); CL(18:0/22:5(4Z,7Z,10Z,13Z,16Z)/16:1(9Z)/18:0); Coenzyme A; Cytidine monophosphate; Cytidine triphosphate; Dihydroxyacetone phosphate; Glycerol 3-phosphate; Hydrogen Ion; LPA(18:0/0:0); NAD; NADH; Osbondoyl-CoA; PA(18:0/22:5(4Z,7Z,10Z,13Z,16Z)); PG(18:0/22:5(4Z,7Z,10Z,13Z,16Z)); PGP(18:0/22:5(4Z,7Z,10Z,13Z,16Z)); Phosphate; Pyrophosphate; Stearoyl-CoA; Water

Summary
Cardiolipin (CL) is an important component of the inner mitochondrial membrane where it constitutes about 20% of the total lipid composition. It is essential for the optimal function of numerous enzymes that are involved in mitochondrial energy metabolism (Wikipedia). Cardiolipin biosynthesis occurs mainly in the mitochondria, but there also exists an alternative synthesis route for CDP-diacylglycerol that takes place in the endoplasmic reticulum. This second route may supplement this pathway. All membrane-localized enzymes are coloured dark green in the image. First, dihydroxyacetone phosphate (or glycerone phosphate) from glycolysis is used by the cytosolic enzyme glycerol-3-phosphate dehydrogenase [NAD(+)] to synthesize sn-glycerol 3-phosphate. Second, the mitochondrial outer membrane enzyme glycerol-3-phosphate acyltransferase esterifies an acyl-group to the sn-1 position of sn-glycerol 3-phosphate to form 1-acyl-sn-glycerol 3-phosphate (lysophosphatidic acid or LPA). Third, the enzyme 1-acyl-sn-glycerol-3-phosphate acyltransferase converts LPA into phosphatidic acid (PA or 1,2-diacyl-sn-glycerol 3-phosphate) by esterifying an acyl-group to the sn-2 position of the glycerol backbone. PA is then transferred to the inner mitochondrial membrane to continue cardiolipin synthesis. Fourth, magnesium-dependent phosphatidate cytidylyltransferase catalyzes the conversion of PA into CDP-diacylglycerol. Fifth, CDP-diacylglycerol--glycerol-3-phosphate 3-phosphatidyltransferase synthesizes phosphatidylglycerophosphate (PGP). Sixth, phosphatidylglycerophosphatase and protein-tyrosine phosphatase dephosphorylates PGP to form phosphatidylglycerol (PG). Last, cardiolipin synthase catalyzes the synthesis of cardiolipin by transferring a phosphatidyl group from a second CDP-diacylglycerol to PG. It requires a divalent metal cation cofactor.